Oxidative phosphorylation in Homo sapiens
Subsystem of blankName (saracardoso/Metabolic_Models), a genome-scale metabolic model of Homo sapiens. It holds 10 reactions and 100 genes.

- H2O + PPi -> H+ + 2 Pi in the endoplasmic reticulum. MAR03975 (EC 3.6.1.1), encoded by LHPP or PPA2 or PRUNE1 or PPA1. PMID 10542310, 16300924. Rhea 24577, 24576; KEGG R00004; MetaNetX MNXR100808. Closed in the default model.
- H2O + PPi -> H+ + 2 Pi in the cytosol. MAR03977 (EC 3.6.1.1), encoded by LHPP or PPA2 or PRUNE1 or PPA1. PMID 10542310, 16300924. Rhea 24577, 24576; KEGG R00004; MetaNetX MNXR100808. Closed in the default model.
- H2O + PPi -> H+ + 2 Pi in the peroxisome. MAR03979 (EC 3.6.1.1), encoded by LHPP or PPA2 or PRUNE1 or PPA1. PMID 10542310, 16300924. Rhea 24577, 24576; KEGG R00004; MetaNetX MNXR100808. Closed in the default model.
- FADH2 + ubiquinone -> FAD + ubiquinol in the mitochondria. MAR06911 (EC 1.5.5.1), encoded by ETFB or ETFA or SDHC or ETFDH. Closed in the default model.
- H2O + PPi -> H+ + 2 Pi in the mitochondria. MAR06912 (EC 3.6.1.1), encoded by LHPP or PPA2 or PRUNE1 or PPA1. PMID 10542310, 16300924. Rhea 24577, 24576; KEGG R00004; MetaNetX MNXR100808. Closed in the default model.
- ADP [mitochondria] + Pi [mitochondria] + 3 H+ [inner mitochondria] -> ATP [mitochondria] + 2 H+ [mitochondria] + H2O [mitochondria]. MAR06916 (EC 3.6.1.3, 3.6.1.5, 3.6.3.1, 3.6.3.10, 3.6.3.14, 3.6.3.8, 3.6.3.9, 3.6.4.3, 3.6.4.4, 3.6.4.6, 3.6.4.12, 3.6.4.13), encoded by ATP5F1D and ATP5F1B and ATP5PB and ATP5F1E and ATP5MC2 and ATP5F1A and ATP5MC3 and ATP5PF and ATP5MJ and ATP5MC1 and ATP5F1C and ATP5MG and ATP5PD and ATP5ME and ATP5MK and MT-ATP6 and MT-ATP8 and ATP5MF and ATP5PO. PMID 2687158. KEGG R00086; MetaNetX MNXR96131, MNXR96136.
- 5 H+ [mitochondria] + NADH [mitochondria] + ubiquinone [mitochondria] -> NAD+ [mitochondria] + ubiquinol [mitochondria] + 4 H+ [inner mitochondria]. MAR06921 (EC 1.6.5.3), encoded by NDUFAB1 and NDUFS1 and NDUFB4 and NDUFB2 and NDUFB7 and NDUFC1 and NDUFS8 and NDUFS7 and NDUFB3 and NDUFA8 and NDUFA1 and NDUFA5 and NDUFA10 and NDUFA2 and NDUFB5 and NDUFA9 and NDUFB10 and NDUFS6 and NDUFB11 and NDUFB9 and NDUFC2 and NDUFS2 and NDUFV3 and NDUFS4 and NDUFB6 and NDUFB8 and NDUFV1 and NDUFS5 and NDUFA3 and NDUFA11 and NDUFV2 and NDUFB1 and NDUFA12 and NDUFA6 and NDUFA13 and COXFA4 and MT-ND6 and MT-ND2 and MT-ND5 and MT-ND3 and MT-ND4 and MT-ND1 and MT-ND4L and NDUFS3. PMID 8443209. KEGG R02163; MetaNetX MNXR101870.
- 4 ferrocytochrome C [mitochondria] + 8 H+ [mitochondria] + O2 [mitochondria] -> 4 ferricytochrome C [mitochondria] + 2 H2O [mitochondria] + 4 H+ [inner mitochondria]. MAR06914 (EC 1.9.3.1), encoded by COX6A1 and COX7A2 and COX6B1 and COX7C and COX4I2 and COX4I1 and COX7B and COX5B and COX6A2 and COX6B2 and COX7A1 and COX6C and COX7B2 and COX8A and COX5A and COX8C and MT-CO2 and MT-CO1 and MT-CO3. PMID 3030416. KEGG R00081; MetaNetX MNXR106380. Closed in the default model.
- 2 ferricytochrome C [mitochondria] + 2 H+ [mitochondria] + ubiquinol [mitochondria] -> 2 ferrocytochrome C [mitochondria] + ubiquinone [mitochondria] + 4 H+ [inner mitochondria]. MAR06918 (EC 1.10.2.2), encoded by UQCRC1 and UQCR11 and UQCRC2 and UQCRB and UQCRQ and UQCRFS1 and UQCRH and CYC1 and UQCR10 and MT-CYB. PMID 459885. KEGG R02161; MetaNetX MNXR107339.
- 4 ferrocytochrome C [mitochondria] + 7.92 H+ [mitochondria] + O2 [mitochondria] -> 4 ferricytochrome C [mitochondria] + 1.96 H2O [mitochondria] + 0.02 O2- [mitochondria] + 4 H+ [inner mitochondria]. CYOOm3i, encoded by COX6A1 and COX7A2 and COX6B1 and COX7C and COX4I2 and COX4I1 and COX7B and COX5B and COX6A2 and COX6B2 and COX7A1 and COX6C and COX7B2 and COX8A and COX5A and COX8C and MT-CO2 and MT-CO1 and MT-CO3.

Genes: LHPP, PPA2, PRUNE1, PPA1, ETFB, ETFA, SDHC, ETFDH, COX6A1, COX7A2, COX6B1, COX7C, COX4I2, COX4I1, COX7B, COX5B, COX6A2, COX6B2, COX7A1, COX6C, COX7B2, COX8A, COX5A, COX8C, MT-CO2, MT-CO1, MT-CO3, ATP5F1D, ATP5F1B, ATP5PB, ATP5F1E, ATP5MC2, ATP5F1A, ATP5MC3, ATP5PF, ATP5MJ, ATP5MC1, ATP5F1C, ATP5MG, ATP5PD, ATP5ME, ATP5MK, MT-ATP6, MT-ATP8, ATP5MF, ATP5PO, UQCRC1, UQCR11, UQCRC2, UQCRB, UQCRQ, UQCRFS1, UQCRH, CYC1, UQCR10, MT-CYB, NDUFAB1, NDUFS1, NDUFB4, NDUFB2, NDUFB7, NDUFC1, NDUFS8, NDUFS7, NDUFB3, NDUFA8, NDUFA1, NDUFA5, NDUFA10, NDUFA2, NDUFB5, NDUFA9, NDUFB10, NDUFS6, NDUFB11, NDUFB9, NDUFC2, NDUFS2, NDUFV3, NDUFS4, NDUFB6, NDUFB8, NDUFV1, NDUFS5, NDUFA3, NDUFA11, NDUFV2, NDUFB1, NDUFA12, NDUFA6, NDUFA13, COXFA4, MT-ND6, MT-ND2, MT-ND5, MT-ND3, MT-ND4, MT-ND1, MT-ND4L, NDUFS3